One subsystem of EMBL GEMs Bifidobacterium breve DSM 20213 JCM 1192, a genome-scale metabolic model of Bifidobacterium breve DSM 20213 JCM 1192: 80 reactions and 61 genes.
The model file names no subsystems; reactions are grouped by the subsystem or pathway that their identifiers have in BiGG, VMH, KEGG or MetaCyc, so a group may be only a fragment of its pathway.

- L Arabinitol [extracellular space] <=> L Arabinitol [cytosol]. L arabinitol transport via passive diffusion, no gene assigned.
- ATP [cytosol] + H2O [cytosol] + R Acetoin [cytosol] => ADP [cytosol] + H+ [cytosol] + Phosphate [cytosol] + R Acetoin [extracellular space]. Acetoin efflux  via ABC system, no gene assigned.
- Adenosine [extracellular space] + H+ [extracellular space] => Adenosine [cytosol] + H+ [cytosol]. Adenosine transport in via proton symport, no gene assigned.
- Putrescine [cytosol] + Agmatine [periplasm] <=> Agmatine [cytosol] + Putrescine [periplasm]. Agmatine/putrescine antiporter (periplasm), encoded by BBBR_RS09425.
- ATP [cytosol] + H2O [cytosol] + L-Alanine [extracellular space] => ADP [cytosol] + L-Alanine [cytosol] + H+ [cytosol] + Phosphate [cytosol]. L-alanine transport via ABC system, encoded by BBBR_RS07690 and BBBR_RS07685 and BBBR_RS07680 and BBBR_RS07675 and BBBR_RS07695.
- ATP [cytosol] + H2O [cytosol] + L-Arabinose [extracellular space] => ADP [cytosol] + L-Arabinose [cytosol] + H+ [cytosol] + Phosphate [cytosol]. L-arabinose transport via ABC system (EC 3.6.3.17), encoded by BBBR_RS02320 or (BBBR_RS01255 and WP_003828160.1 and BBBR_RS08455).
- L-Arabinose [extracellular space] + H+ [extracellular space] <=> L-Arabinose [cytosol] + H+ [cytosol]. L-arabinose transport via proton symport, encoded by BBBR_RS06960 or WP_016462252.1.
- ATP [cytosol] + Calcium [cytosol] + H2O [cytosol] => ADP [cytosol] + H+ [cytosol] + Phosphate [cytosol] + Calcium [extracellular space]. Calcium efflux  via ABC system (EC 3.6.3, 3.6.3.8), encoded by BBBR_RS09575.
- ATP [cytosol] + Cadmium [cytosol] + H2O [cytosol] => ADP [cytosol] + H+ [cytosol] + Phosphate [cytosol] + Cadmium [extracellular space]. Cadmium transport out via ABC system (EC 3.6.3.46), encoded by WP_032738108.1.
- Cadmium [cytosol] + H+ [extracellular space] + Potassium [extracellular space] => H+ [cytosol] + Potassium [cytosol] + Cadmium [extracellular space]. Cadminum transport out via antiport, encoded by BBBR_RS06750.
- ATP [cytosol] + H2O [cytosol] + Cellulose (n=6 repeating units) [extracellular space] => ADP [cytosol] + H+ [cytosol] + Phosphate [cytosol] + Cellulose (n=6 repeating units) [cytosol]. Oligo-cellulose (6) transport via ABC system, no gene assigned.
- CoA [extracellular space] <=> CoA [cytosol]. COAt, no gene assigned.
- Co2+ [cytosol] <=> Co2+ [extracellular space]. Cobalt (Co+2) transport via diffusion (extracellular to cytoplasm), no gene assigned.
- Cytidine [extracellular space] + H+ [extracellular space] => Cytidine [cytosol] + H+ [cytosol]. Cytidine transport in via proton symport, no gene assigned.
- D-Alanine [extracellular space] + H+ [extracellular space] <=> D-Alanine [cytosol] + H+ [cytosol]. D-alanine transport via proton symport, encoded by BBBR_RS09410.
- H+ [extracellular space] + Dextrin [extracellular space] => H+ [cytosol] + Dextrin [cytosol]. Dextrin transport in via proton symport, no gene assigned.
- ATP [cytosol] + H2O [cytosol] + Cys-Gly [extracellular space] => ADP [cytosol] + Cys-Gly [cytosol] + H+ [cytosol] + Phosphate [cytosol]. Dipeptide transport via ABC system  cgly, encoded by BBBR_RS00725 and BBBR_RS06115 and BBBR_RS06110 and BBBR_RS06105.
- H+ [extracellular space] + D-Serine [extracellular space] <=> H+ [cytosol] + D-Serine [cytosol]. D-serine transport via proton symport, encoded by BBBR_RS09410.
- ATP [cytosol] + H2O [cytosol] + Fe2+ [extracellular space] => ADP [cytosol] + Fe2+ [cytosol] + H+ [cytosol] + Phosphate [cytosol]. Iron (II) transport via ABC system, encoded by obgE.
- H+ [extracellular space] + Folate [extracellular space] <=> H+ [cytosol] + Folate [cytosol]. Folate transport via proton simport, no gene assigned.
- Phosphoenolpyruvate [cytosol] + D-Fructose [extracellular space] => D-Fructose 1-phosphate [cytosol] + Pyruvate [cytosol]. D-fructose transport via PEP:Pyr PTS, encoded by ptsP and BBBR_RS07305.
- D-Fructose [periplasm] + H+ [periplasm] => D-Fructose [cytosol] + H+ [cytosol]. D-fructose transport in via proton symport (periplasm), encoded by BBBR_RS04100.
- D-Galactose [extracellular space] + H+ [extracellular space] => D-Galactose [cytosol] + H+ [cytosol]. D galactose transport in via proton symport, encoded by BBBR_RS11380 or WP_016462252.1.
- ATP [cytosol] + H2O [cytosol] + D-Glucose [extracellular space] => ADP [cytosol] + D-Glucose [cytosol] + H+ [cytosol] + Phosphate [cytosol]. D-glucose transport via ABC system (EC 3.6.3.17), encoded by BBBR_RS09670 and BBBR_RS01510 and BBBR_RS02305.
- Phosphoenolpyruvate [cytosol] + D-Glucose [extracellular space] => D-Glucose 6-phosphate [cytosol] + Pyruvate [cytosol]. D-glucose transport via PEP:Pyr PTS, encoded by BBBR_RS09585 and BBBR_RS08965.
- D-Glucuronate [extracellular space] + H+ [extracellular space] <=> D-Glucuronate [cytosol] + H+ [cytosol]. D-glucuronate transport via proton symport, reversible, no gene assigned.
- ATP [cytosol] + H2O [cytosol] + L-Glutamine [extracellular space] => ADP [cytosol] + L-Glutamine [cytosol] + H+ [cytosol] + Phosphate [cytosol]. L-glutamine transport via ABC system (EC 3.6.3.21), encoded by BBBR_RS03965 and BBBR_RS03970 and BBBR_RS03975 and WP_014483851.1.
- ATP [cytosol] + H2O [cytosol] + L-Glutamate [extracellular space] => ADP [cytosol] + L-Glutamate [cytosol] + H+ [cytosol] + Phosphate [cytosol]. L-glutamate transport via ABC system (EC 3.6.3.21), encoded by BBBR_RS02280 and BBBR_RS09020.
- ATP [cytosol] + H2O [cytosol] + Beta-1,3/1,4-glucan (Barley, n=6, Glc beta1->3,4 Glc) [extracellular space] => ADP [cytosol] + H+ [cytosol] + Phosphate [cytosol] + Beta-1,3/1,4-glucan (Barley, n=6, Glc beta1->3,4 Glc) [cytosol]. Glucan transport via ATP transporter, no gene assigned.
- ATP [cytosol] + H2O [cytosol] + Beta-1,3/1,4-glucan (Barley, n=4, Glc beta1->3,4 Glc) [extracellular space] => ADP [cytosol] + H+ [cytosol] + Phosphate [cytosol] + Beta-1,3/1,4-glucan (Barley, n=4, Glc beta1->3,4 Glc) [cytosol]. Glucan transport via ATP transporter, no gene assigned.
- Glycine betaine [extracellular space] + H+ [extracellular space] <=> Glycine betaine [cytosol] + H+ [cytosol]. Glycine betaine transport via proton symport, reversible, no gene assigned.
- ATP [cytosol] + H2O [cytosol] + Glycerol 3-phosphate [extracellular space] => ADP [cytosol] + Glycerol 3-phosphate [cytosol] + H+ [cytosol] + Phosphate [cytosol]. Sn-Glycerol 3-phosphate transport via ABC system (EC 3.6.3.20), encoded by WP_003828670.1 and BBBR_RS05550 and BBBR_RS07900.
- H+ [periplasm] + Hexadecanoate (n-C16:0) [periplasm] => H+ [cytosol] + Hexadecanoate (n-C16:0) [cytosol]. Hexadecanoate transport via proton symport, no gene assigned.
- H+ [extracellular space] + L-Histidine [extracellular space] <=> H+ [cytosol] + L-Histidine [cytosol]. L histidine reversible transport via proton symport, encoded by BBBR_RS09425 or BBBR_RS05260.
- ATP [cytosol] + H2O [cytosol] + L-Isoleucine [extracellular space] => ADP [cytosol] + H+ [cytosol] + L-Isoleucine [cytosol] + Phosphate [cytosol]. L-isoleucine transport via ABC system, encoded by BBBR_RS07690 and BBBR_RS07685 and BBBR_RS07680 and BBBR_RS07675 and BBBR_RS07695.
- H+ [extracellular space] + L-Isoleucine [extracellular space] <=> H+ [cytosol] + L-Isoleucine [cytosol]. L isoleucine reversible transport via proton symport, encoded by brnQ.
- H+ [extracellular space] + Inosine [extracellular space] => H+ [cytosol] + Inosine [cytosol]. Inosine transport in via proton symport, no gene assigned.
- H+ [extracellular space] + Myo-Inositol [extracellular space] <=> H+ [cytosol] + Myo-Inositol [cytosol]. Inositol transport in via proton symport, no gene assigned.
- ATP [cytosol] + H2O [cytosol] + L-Leucine [extracellular space] => ADP [cytosol] + H+ [cytosol] + L-Leucine [cytosol] + Phosphate [cytosol]. L-leucine transport via ABC system, encoded by BBBR_RS07690 and BBBR_RS07685 and BBBR_RS07680 and BBBR_RS07675 and BBBR_RS07695.
- H+ [extracellular space] + L-Leucine [extracellular space] <=> H+ [cytosol] + L-Leucine [cytosol]. L leucine reversible transport via proton symport, encoded by brnQ.
- ATP [cytosol] + H2O [cytosol] + Laminaribiose [extracellular space] => ADP [cytosol] + H+ [cytosol] + Phosphate [cytosol] + Laminaribiose [cytosol]. Laminoribiose transport via ABC-transporter, no gene assigned.
- ATP [cytosol] + H2O [cytosol] + Maltose [extracellular space] => ADP [cytosol] + H+ [cytosol] + Maltose [cytosol] + Phosphate [cytosol]. Maltose transport via ABC system (EC 3.6.3.19), encoded by (BBBR_RS09515 and BBBR_RS09520 and BBBR_RS01500) or (BBBR_RS09670 and BBBR_RS01510 and BBBR_RS02305).
- ATP [cytosol] + H2O [cytosol] + Maltoheptaose [extracellular space] => ADP [cytosol] + H+ [cytosol] + Maltoheptaose [cytosol] + Phosphate [cytosol]. MALTHPabc, encoded by BBBR_RS09670 and BBBR_RS01510 and BBBR_RS02305.
- ATP [cytosol] + H2O [cytosol] + L-Methionine [extracellular space] => ADP [cytosol] + H+ [cytosol] + L-Methionine [cytosol] + Phosphate [cytosol]. L-methionine transport via ABC system, encoded by (BBBR_RS03780 and BBBR_RS03785 and BBBR_RS03790) or (BBBR_RS09020 and BBBR_RS09010 and BBBR_RS09005 and BBBR_RS09000).
- ATP [cytosol] + H2O [cytosol] + L methionine R oxide [extracellular space] => ADP [cytosol] + H+ [cytosol] + Phosphate [cytosol] + L methionine R oxide [cytosol]. L methionine R oxide transport via ABC system, encoded by BBBR_RS09020 and BBBR_RS09010 and BBBR_RS09005 and BBBR_RS09000.
- ATP [cytosol] + H2O [cytosol] + Magnesium [extracellular space] => ADP [cytosol] + H+ [cytosol] + Magnesium [cytosol] + Phosphate [cytosol]. Magnesium transport via ABC system (EC 3.6.3.2), encoded by BBBR_RS05485.
- ATP [cytosol] + H2O [cytosol] + Mn2+ [extracellular space] => ADP [cytosol] + H+ [cytosol] + Mn2+ [cytosol] + Phosphate [cytosol]. Manganese transport via ABC system (EC 3.6.3.35), encoded by BBBR_RS11335.
- H+ [extracellular space] + Mn2+ [extracellular space] => H+ [cytosol] + Mn2+ [cytosol]. Manganese transport in via proton symport, encoded by BBBR_RS01890.
- Sodium [cytosol] + 2 H+ [extracellular space] => 2 H+ [cytosol] + Sodium [extracellular space]. Sodium proton antiporter (H:NA is 2), encoded by BBBR_RS03875.
- H+ [extracellular space] + Nitrate [extracellular space] => H+ [cytosol] + Nitrate [cytosol]. Nitrate transport in via proton symport, no gene assigned.
- H+ [periplasm] + Undecaprenyl diphosphate galactose-rhamnose-mannose-abequose-acetyl [cytosol] => H+ [cytosol] + Undecaprenyl diphosphate galactose-rhamnose-mannose-abequose-acetyl [periplasm]. O-antigen unit (O5) translocase, no gene assigned.
- Undecaprenyl diphosphate galactose-rhamnose-mannose-abequose-acetyl [periplasm] => Undecaprenyl diphosphate galactose-rhamnose-mannose-abequose-acetyl [extracellular space]. O-antigen unit (O5) translocase, no gene assigned.
- H+ [periplasm] + Octadecanoate (n-C18:0) [periplasm] => H+ [cytosol] + Octadecanoate (n-C18:0) [cytosol]. Octadecanoate transport via proton symport, no gene assigned.
- H+ [extracellular space] + L-Phenylalanine [extracellular space] <=> H+ [cytosol] + L-Phenylalanine [cytosol]. L phenylalanine reversible transport via proton symport, encoded by BBBR_RS09425.
- ATP [cytosol] + H2O [cytosol] + Phosphate [extracellular space] => ADP [cytosol] + H+ [cytosol] + 2 Phosphate [cytosol]. Phosphate transport via ABC system (EC 3.6.3.27), encoded by pstB.
- ATP [cytosol] + H2O [cytosol] + D-Ribose [extracellular space] => ADP [cytosol] + H+ [cytosol] + Phosphate [cytosol] + D-Ribose [cytosol]. D-ribose transport via ABC system (EC 3.6.3.17), encoded by BBBR_RS09670 and BBBR_RS01510 and BBBR_RS02305.
- H+ [extracellular space] + Riboflavin [extracellular space] => H+ [cytosol] + Riboflavin [cytosol]. Riboflavin transport in via proton symport, no gene assigned.
- H+ [extracellular space] + L-Serine [extracellular space] <=> H+ [cytosol] + L-Serine [cytosol]. L serine reversible transport via proton symport, encoded by BBBR_RS09410.
- H+ [extracellular space] + Shikimate [extracellular space] <=> H+ [cytosol] + Shikimate [cytosol]. SKMt2, encoded by BBBR_RS00465.
- H+ [extracellular space] + Sulfate [extracellular space] => H+ [cytosol] + Sulfate [cytosol]. Sulfate transport in via proton symport, no gene assigned.
- ATP [cytosol] + H2O [cytosol] + Spermidine [extracellular space] => ADP [cytosol] + H+ [cytosol] + Phosphate [cytosol] + Spermidine [cytosol]. Spermidine transport via ABC system (EC 3.6.3.31), no gene assigned.
- Sulfur [extracellular space] <=> Sulfur [cytosol]. Sulfur diffusion, spontaneous (no gene).
- H+ [cytosol] + Succinate [cytosol] => H+ [extracellular space] + Succinate [extracellular space]. Succinate efflux via proton symport, encoded by dcuC.
- H+ [extracellular space] + L-Threonine [extracellular space] <=> H+ [cytosol] + L-Threonine [cytosol]. L threonine reversible transport via proton symport, encoded by BBBR_RS00185.
- ATP [cytosol] + H2O [cytosol] + Trehalose [extracellular space] => ADP [cytosol] + H+ [cytosol] + Phosphate [cytosol] + Trehalose [cytosol]. Trehalose  transport via ABC system, encoded by BBBR_RS09670 and BBBR_RS01510 and BBBR_RS02305.
- H+ [extracellular space] + L-Tryptophan [extracellular space] <=> H+ [cytosol] + L-Tryptophan [cytosol]. L tryptophan reversible transport via proton symport, encoded by BBBR_RS09425.
- H+ [extracellular space] + L-Tyrosine [extracellular space] <=> H+ [cytosol] + L-Tyrosine [cytosol]. L tyrosine reversible transport via proton symport, encoded by BBBR_RS09425.
- H+ [extracellular space] + Uracil [extracellular space] => H+ [cytosol] + Uracil [cytosol]. Uracil transport in via proton symport, encoded by BBBR_RS04155.
- ATP [cytosol] + H2O [cytosol] + L-Valine [extracellular space] => ADP [cytosol] + H+ [cytosol] + Phosphate [cytosol] + L-Valine [cytosol]. L-valine transport via ABC system, encoded by BBBR_RS07690 and BBBR_RS07685 and BBBR_RS07680 and BBBR_RS07675 and BBBR_RS07695.
- H+ [extracellular space] + L-Valine [extracellular space] <=> H+ [cytosol] + L-Valine [cytosol]. L valine reversible transport via proton symport, encoded by brnQ.
- H+ [extracellular space] + Xanthine [extracellular space] => H+ [cytosol] + Xanthine [cytosol]. Xanthine transport in via proton symport, encoded by BBBR_RS04250.
- ATP [cytosol] + H2O [cytosol] + Xylotriose [extracellular space] => ADP [cytosol] + H+ [cytosol] + Phosphate [cytosol] + Xylotriose [cytosol]. Xylotriose ABC transport, no gene assigned.
- ATP [cytosol] + H2O [cytosol] + D-Xylose [extracellular space] => ADP [cytosol] + H+ [cytosol] + Phosphate [cytosol] + D-Xylose [cytosol]. D-xylose transport via ABC system, encoded by BBBR_RS09670 and BBBR_RS01510 and BBBR_RS02305.
- ATP [cytosol] + H2O [cytosol] + Xylan (4 backbone units, 1 glcur side chain) [extracellular space] => ADP [cytosol] + H+ [cytosol] + Phosphate [cytosol] + Xylan (4 backbone units, 1 glcur side chain) [cytosol]. Oligo-xylan ABC transport, no gene assigned.
- ATP [cytosol] + H2O [cytosol] + Xylobiose [extracellular space] => ADP [cytosol] + H+ [cytosol] + Phosphate [cytosol] + Xylobiose [cytosol]. Xylobiose ABC transport, no gene assigned.
- H+ [extracellular space] + D-Xylose [extracellular space] => H+ [cytosol] + D-Xylose [cytosol]. D-xylose transport in via proton symport, encoded by BBBR_RS04100 or WP_016462252.1.
- ATP [cytosol] + H2O [cytosol] + Cu2+ [extracellular space] => ADP [cytosol] + Cu2+ [cytosol] + H+ [cytosol] + Phosphate [cytosol]. Copper transport via ABC system (EC 3.6.3.4), encoded by WP_032738108.1.
- ATP [cytosol] + Cu2+ [cytosol] + H2O [cytosol] => ADP [cytosol] + H+ [cytosol] + Phosphate [cytosol] + Cu2+ [extracellular space]. Copper export via ATPase (EC 3.6.3.4), encoded by BBBR_RS01165 or WP_032738108.1.
- Zinc [cytosol] + H+ [extracellular space] + Potassium [extracellular space] => H+ [cytosol] + Potassium [cytosol] + Zinc [extracellular space]. Zinc transport out via antiport, encoded by BBBR_RS06750.
- ATP [cytosol] + H2O [cytosol] + Zinc [extracellular space] => ADP [cytosol] + H+ [cytosol] + Phosphate [cytosol] + Zinc [cytosol]. Zinc transport via ABC system (EC 3.6.3.5), encoded by BBBR_RS11335.

Subsystem: Transport